SRR9206088.asm1 (Gibbons-Lab/2021_microbiome_course_data): NAD Metabolism
Organism: an organism or community that the file does not name
6 reactions and 6 genes.
The model file names no subsystems; reactions are grouped by the subsystem or pathway that their identifiers have in BiGG, VMH, KEGG or MetaCyc, so a group may be only a fragment of its pathway.

1. Deamino-NAD+ nucleotidohydrolase (DNADDP), EC 3.6.1.22, 3.6.1.9
   Deamino-NAD+ + H2O → AMP + 2 H+ + Nicotinate D-ribonucleotide  (cytosol)
   Genes: k141_41_3
   KEGG R03004; MetaNetX MNXR97624

2. 5'-nucleotidase (NT5C), EC 3.1.3.-, 3.1.3.5
   H2O + Nicotinate D-ribonucleotide → Nicotinate D-ribonucleoside + Phosphate  (cytosol)
   Genes: k141_55_309
   Rhea 30935, 30936; KEGG R03346; MetaNetX MNXR102027

3. Nicotinate-mononucleotide adenylyltransferase (NADS2), EC 6.3.5.1
   ATP + Deamino-NAD+ + L-Glutamine + H2O → AMP + L-Glutamate + H+ + NAD+ + Diphosphate  (cytosol)
   Genes: k141_17_3 or k141_8_44
   Rhea 24384, 24385; KEGG R00257; MetaNetX MNXR97678

4. Nicotinamide ribonucleotide phosphohydrolase (NMNHYD), EC 3.1.3.-, 3.1.3.5
   H2O + NMN → Phosphate + N Ribosylnicotinamide  (cytosol)
   Genes: k141_55_309
   Rhea 30815, 30816; KEGG R02323; MetaNetX MNXR101970

5. Purine nucleoside phosphorylase (PNP), EC 2.4.2.1
   Phosphate + N Ribosylnicotinamide ⇌ H+ + Nicotinamide + Alpha-D-Ribose 1-phosphate  (cytosol)
   Genes: k141_17_106 or k141_62_23
   KEGG R02294; MetaNetX MNXR103048

6. Nucleotide phosphatase (NP1), EC 2.4.2.1
   H+ + Nicotinate + Alpha-D-Ribose 1-phosphate → Nicotinate D-ribonucleoside + Phosphate  (cytosol)
   Genes: k141_17_106
   KEGG R02295; MetaNetX MNXR102011

Genes: k141_41_3, k141_17_3, k141_8_44, k141_55_309, k141_17_106, k141_62_23